KBase model GCF_000092025.1: Fatty acid elongation
Organism: Agrobacterium fabrum str. C58
17 reactions and 9 genes.
The model file names no subsystems; reactions are grouped by the subsystem or pathway that their identifiers have in BiGG, VMH, KEGG or MetaCyc, so a group may be only a fragment of its pathway.

- NAD + (S)-3-Hydroxyhexadecanoyl-CoA <=> NADH + H+ + 3-Oxopalmitoyl-CoA in the cytosol. (S)-3-Hydroxyhexadecanoyl-CoA:NAD+ oxidoreductase (EC 1.1.1.211, 1.1.1.35), encoded by ATU_RS02475 [Atu0503] and ATU_RS25535 [Atu5344]. KEGG R04737.
- Acetyl-CoA + Myristoyl-CoA <=> CoA + 3-Oxopalmitoyl-CoA in the cytosol. myristoyl-CoA:acetylCoA C-myristoyltransferase (EC 2.3.1.155, 2.3.1.16), encoded by ATU_RS22650 [Atu4823] and ATU_RS02470 [Atu0502] and ATU_RS13475 [Atu2769] and ATU_RS16090 [Atu3475]. KEGG R03991.
- Acetyl-CoA + Hexanoyl-CoA <=> CoA + 3-Oxooctanoyl-CoA in the cytosol. Hexanoyl-CoA:acetyl-CoA C-acyltransferase (EC 2.3.1.16), encoded by ATU_RS02470 [Atu0502] and ATU_RS22650 [Atu4823] and ATU_RS13475 [Atu2769] and ATU_RS16090 [Atu3475]. KEGG R04747.
- NAD + (S)-Hydroxyoctanoyl-CoA <=> NADH + H+ + 3-Oxooctanoyl-CoA in the cytosol. (S)-Hydroxyoctanoyl-CoA:NAD+ oxidoreductase (EC 1.1.1.211, 1.1.1.35), encoded by ATU_RS02475 [Atu0503] and ATU_RS25535 [Atu5344]. KEGG R04745.
- (S)-Hydroxydecanoyl-CoA <=> H2O + (2E)-Decenoyl-CoA in the cytosol. (S)-Hydroxydecanoyl-CoA hydro-lyase (EC 4.2.1.17, 4.2.1.74), encoded by ATU_RS06995 [Atu1417] and ATU_RS03610 [Atu0733] and ATU_RS25535 [Atu5344]. KEGG R04744.
- (S)-3-Hydroxydodecanoyl-CoA <=> H2O + (2E)-Dodecenoyl-CoA in the cytosol. (S)-3-Hydroxydodecanoyl-CoA hydro-lyase (EC 4.2.1.17, 4.2.1.74), encoded by ATU_RS06995 [Atu1417] and ATU_RS03610 [Atu0733] and ATU_RS25535 [Atu5344]. KEGG R04170.
- NAD + (S)-3-Hydroxytetradecanoyl-CoA <=> NADH + H+ + 3-Oxotetradecanoyl-CoA in the cytosol. (S)-3-Hydroxytetradecanoyl-CoA:NAD+ oxidoreductase (EC 1.1.1.211, 1.1.1.35), encoded by ATU_RS02475 [Atu0503] and ATU_RS25535 [Atu5344]. KEGG R04739.
- Acetyl-CoA + Lauroyl-CoA <=> CoA + 3-Oxotetradecanoyl-CoA in the cytosol. Lauroyl-CoA:acetyl-CoA C-acyltransferase (EC 2.3.1.16), encoded by ATU_RS22650 [Atu4823] and ATU_RS02470 [Atu0502] and ATU_RS13475 [Atu2769] and ATU_RS16090 [Atu3475]. KEGG R03858.
- (S)-3-Hydroxyhexadecanoyl-CoA <=> H2O + (2E)-Hexadecenoyl-CoA in the cytosol. (S)-3-Hydroxyhexadecanoyl-CoA hydro-lyase (EC 4.2.1.17, 4.2.1.74), encoded by ATU_RS06995 [Atu1417] and ATU_RS03610 [Atu0733] and ATU_RS25535 [Atu5344]. KEGG R04738.
- NAD + (S)-Hydroxydecanoyl-CoA <=> NADH + H+ + 3-Oxodecanoyl-CoA in the cytosol. (S)-Hydroxydecanoyl-CoA:NAD+ oxidoreductase (EC 1.1.1.211, 1.1.1.35), encoded by ATU_RS02475 [Atu0503] and ATU_RS25535 [Atu5344]. KEGG R04743.
- Acetyl-CoA + Octanoyl-CoA <=> CoA + 3-Oxodecanoyl-CoA in the cytosol. Octanoyl-CoA:acetyl-CoA C-acyltransferase (EC 2.3.1.16), encoded by ATU_RS02470 [Atu0502] and ATU_RS22650 [Atu4823] and ATU_RS13475 [Atu2769] and ATU_RS16090 [Atu3475]. KEGG R03778.
- (S)-Hydroxyoctanoyl-CoA <=> H2O + (2E)-Octenoyl-CoA in the cytosol. (S)-Hydroxyoctanoyl-CoA hydro-lyase (EC 4.2.1.17, 4.2.1.74), encoded by ATU_RS06995 [Atu1417] and ATU_RS03610 [Atu0733] and ATU_RS25535 [Atu5344]. KEGG R04746.
- Acetyl-CoA + Decanoyl-CoA <=> CoA + 3-Oxododecanoyl-CoA in the cytosol. Decanoyl-CoA:acetyl-CoA C-acyltransferase (EC 2.3.1.16), encoded by ATU_RS02470 [Atu0502] and ATU_RS22650 [Atu4823] and ATU_RS13475 [Atu2769] and ATU_RS16090 [Atu3475]. KEGG R04742.
- NAD + (S)-3-Hydroxydodecanoyl-CoA <=> NADH + H+ + 3-Oxododecanoyl-CoA in the cytosol. (S)-3-Hydroxydodecanoyl-CoA:NAD+ oxidoreductase (EC 1.1.1.211, 1.1.1.35), encoded by ATU_RS02475 [Atu0503] and ATU_RS25535 [Atu5344]. KEGG R04741.
- NAD + (S)-Hydroxyhexanoyl-CoA <=> NADH + H+ + 3-Oxohexanoyl-CoA in the cytosol. (S)-Hydroxyhexanoyl-CoA:NAD+ oxidoreductase (EC 1.1.1.211, 1.1.1.35), encoded by ATU_RS02475 [Atu0503] and ATU_RS25535 [Atu5344]. KEGG R04748.
- Acetyl-CoA + Butyryl-CoA <=> CoA + 3-Oxohexanoyl-CoA in the cytosol. butanoyl-CoA:acetyl-CoA C-butanoyltransferase (EC 2.3.1.16, 2.3.1.9), encoded by (ATU_RS02470 [Atu0502] and ATU_RS22650 [Atu4823] and ATU_RS13475 [Atu2769] and ATU_RS16090 [Atu3475]) or (ATU_RS02470 [Atu0502] and ATU_RS13475 [Atu2769] and pcaF [Atu4549] and ATU_RS16090 [Atu3475]). KEGG R01177.
- (S)-3-Hydroxytetradecanoyl-CoA <=> H2O + (2E)-Tetradecenoyl-CoA in the cytosol. (S)-3-Hydroxytetradecanoyl-CoA hydro-lyase (EC 4.2.1.17, 4.2.1.74), encoded by ATU_RS03610 [Atu0733] and ATU_RS25535 [Atu5344] and ATU_RS06995 [Atu1417]. KEGG R04740.

Genes: ATU_RS02475, ATU_RS25535, ATU_RS02470, ATU_RS22650, ATU_RS13475, ATU_RS16090, ATU_RS06995, ATU_RS03610, pcaF